Cardiolipin Biosynthesis CL(8:0/14:0/a-21:0/a-21:0) (SMP0230361)

Organism: Homo sapiens
Category: Metabolite Pathway / Metabolic

Reactions among these elements:
1. Dihydroxyacetone phosphate + NADH => Glycerol 3-phosphate + NAD; enzyme: Glycerol-3-phosphate dehydrogenase [NAD(+)], cytoplasmic (GPD1)
2. Octanoyl-CoA + Glycerol 3-phosphate => Coenzyme A + LysoPA(8:0/0:0); enzyme: Glycerol-3-phosphate acyltransferase (GPAM)
3. LysoPA(8:0/0:0) + Tetradecanoyl-CoA  => Coenzyme A + PA(8:0/14:0); enzyme: 1-Acyl-sn-glycerol-3-phosphate acyltransferase epsilon

Proteins:
Glycerol-3-phosphate dehydrogenase [NAD(+)], cytoplasmic (GPD1, P21695); 1-Acyl-sn-glycerol-3-phosphate acyltransferase epsilon (AGPAT5, Q9NUQ2); Phosphatidate cytidylyltransferase 2 (CDS2, O95674); CDP-diacylglycerol--glycerol-3-phosphate 3-phosphatidyltransferase, mitochondrial (PGS1, Q32NB8); Phosphatidylglycerophosphatase and protein-tyrosine phosphatase 1 (PTPMT1, Q8WUK0); Cardiolipin synthase (CRLS1, Q9UJA2); Glycerol-3-phosphate acyltransferase

Genes in the diagram:
GPAM

Metabolites:
CDP-DG(a-21:0/a-21:0); Coenzyme A; Cytidine monophosphate; Cytidine triphosphate; Dihydroxyacetone phosphate; Glycerol 3-phosphate; Hydrogen Ion; LysoPA(8:0/0:0); NAD; NADH; Octanoyl-CoA; PA(8:0/14:0); PG(16:0/16:0); Phosphate; Pyrophosphate; Tetradecanoyl-CoA ; Water

Summary:
Cardiolipin (CL) is an important component of the inner mitochondrial membrane where it constitutes about 20% of the total lipid composition. It is essential for the optimal function of numerous enzymes that are involved in mitochondrial energy metabolism (Wikipedia). Cardiolipin biosynthesis occurs mainly in the mitochondria, but there also exists an alternative synthesis route for CDP-diacylglycerol that takes place in the endoplasmic reticulum. This second route may supplement this pathway. All membrane-localized enzymes are coloured dark green in the image. First, dihydroxyacetone phosphate (or glycerone phosphate) from glycolysis is used by the cytosolic enzyme glycerol-3-phosphate dehydrogenase [NAD(+)] to synthesize sn-glycerol 3-phosphate. Second, the mitochondrial outer membrane enzyme glycerol-3-phosphate acyltransferase esterifies an acyl-group to the sn-1 position of sn-glycerol 3-phosphate to form 1-acyl-sn-glycerol 3-phosphate (lysophosphatidic acid or LPA). Third, the enzyme 1-acyl-sn-glycerol-3-phosphate acyltransferase converts LPA into phosphatidic acid (PA or 1,2-diacyl-sn-glycerol 3-phosphate) by esterifying an acyl-group to the sn-2 position of the glycerol backbone. PA is then transferred to the inner mitochondrial membrane to continue cardiolipin synthesis. Fourth, magnesium-dependent phosphatidate cytidylyltransferase catalyzes the conversion of PA into CDP-diacylglycerol. Fifth, CDP-diacylglycerol--glycerol-3-phosphate 3-phosphatidyltransferase synthesizes phosphatidylglycerophosphate (PGP). Sixth, phosphatidylglycerophosphatase and protein-tyrosine phosphatase dephosphorylates PGP to form phosphatidylglycerol (PG). Last, cardiolipin synthase catalyzes the synthesis of cardiolipin by transferring a phosphatidyl group from a second CDP-diacylglycerol to PG. It requires a divalent metal cation cofactor.

References:
PMID 16678169, PMID 21173190, PMID 22409430, PMID 18238778, PMID 16460752, PMID 24549054, PMID 7772607, PMID 14702039, PMID 17974005